Pathway: Teichoic acid biosynthesis - Pseudomonas syringae pv. tagetis
KEGG pathway psyi00552
Organism: Pseudomonas syringae pv. tagetis (Prokaryotes > Bacteria > other Gammaproteobacteria > Pseudomonas)
Projected from a reference pathway through KEGG orthologs, so not all of it need apply to this organism.
Class: Metabolism > Glycan biosynthesis and metabolism

[Reactions]
di-trans,poly-cis-Undecaprenyl diphosphate => di-trans,poly-cis-Undecaprenyl phosphate. di-trans,poly-cis-Undecaprenyl diphosphate + H2O <=> di-trans,poly-cis-Undecaprenyl phosphate + Orthophosphate (R05627, EC 3.6.1.27). Catalysed by undecaprenyl-diphosphatase: MME58_15325.
UDP-N-acetyl-alpha-D-glucosamine => UDP-2-acetamido-4-dehydro-2,6-dideoxyglucose. UDP-N-acetyl-alpha-D-glucosamine <=> UDP-2-acetamido-4-dehydro-2,6-dideoxyglucose + H2O (R10266, EC 4.2.1.135). Catalysed by UDP-N-acetylglucosamine 4,6-dehydratase: MME58_18705.
